L_lactis_310 (DriesClose/Validation-PaRMMoSaHN): ammonia assimilation cycle III
Organism: an organism or community that the file does not name
5 reactions and 3 genes.

1. D-Glutamine amidohydrolase, EC 3.5.1.38, 3.5.1.2
   H2O + D-Glutamine → NH3 + D-Glutamate  (cytosol)
   Genes: MAHDIM_06835 and MAHDIM_08320

2. glutamine synthetase, putative, EC 6.3.1.2
   ATP + NH3 + Undecaprenyl-diphospho-N-acetylmuramoyl-(N-acetylglucosamine)-L-alanyl-D-glutamyl-L-lysyl-D-alanyl-D-alanine → Phosphate + H+ + ADP + Undecaprenyl-diphospho-N-acetylmuramoyl-(N-acetylglucosamine)-L-alanyl-D-glutaminyl-L-lysyl-D-alanyl-D-alanine  (cytosol)
   Genes: MAHDIM_12495

3. glutamine synthetase, putative, EC 6.3.1.2
   ATP + NH3 + Undecaprenyl-diphospho-N-acetylmuramoyl--N-acetylglucosamine-L-ala-D-glu-meso-2-6-diaminopimeloyl-D-ala-D-ala → Phosphate + H+ + ADP + Undecaprenyl-diphospho-N-acetylmuramoyl-(N-acetylglucosamine)-L-alanyl-D-glutaminyl-meso-2,6-diaminopimeloyl-D-alanyl-D-alanine  (cytosol)
   Genes: MAHDIM_12495

4. L-Glutamate:ammonia ligase (ADP-forming), EC 6.3.1.2
   ATP + L-Glutamate + NH3 → Phosphate + H+ + ADP + L-Glutamine  (cytosol)
   Genes: MAHDIM_12495

5. L-Glutamine amidohydrolase, EC 3.5.1.38, 3.5.1.2
   H2O + L-Glutamine → L-Glutamate + NH3  (cytosol)
   Genes: MAHDIM_06835 and MAHDIM_08320

Genes: MAHDIM_12495, MAHDIM_06835, MAHDIM_08320